Enterococcus faecalis ATCC 29212 (maitevs/proyecto_redes): Glycerophospholipid metabolism (part 1 of 2)
Organism: Enterococcus faecalis ATCC 29212
167 reactions and 48 genes.
The model file names no subsystems; reactions are grouped by the subsystem or pathway that their identifiers have in BiGG, VMH, KEGG or MetaCyc, so a group may be only a fragment of its pathway.

1. Ethanolamine-Phosphate Cytidylyltransferase, EC 2.7.7.14
   CTP + 2-Aminoethylphosphonate → Diphosphate + CMP-2-aminoethylphosphonate  (cytosol)
   Genes: BQ6123_RS13475

2. Lysophospholipase L1 (2-acylglycerophosphoethanolamine, n-C12:0)
   1-Didecanoylglycerophosphoethanolamine (C12:0 Pe) + H2O → Laurate + Sn-Glycero-3-phosphoethanolamine + H+  (cytosol)
   Genes: BQ6123_RS10785

3. Glycerophosphodiester phosphodiesterase (Glycerophosphoethanolamine), EC 3.1.4.2, 3.1.4.46
   Sn-Glycero-3-phosphoethanolamine + H2O → Ethanolamine + Glycerol 3-phosphate + H+  (cytosol)
   Genes: BQ6123_RS06175 or WP_010713262.1 or BQ6123_RS04710 or WP_002363211.1 or BQ6123_RS03710 or WP_075578554.1

4. Glycerol-3-phosphate acyltransferase (C12:0), EC 2.3.1.15
   Dodecanoyl-ACP (n-C12:0ACP) + Glycerol 3-phosphate → 1-Dodecanoyl-Glycero-3-Phosphate + Acyl carrier protein  (cytosol)
   Genes: WP_002360243.1 or (BQ6123_RS11885 and BQ6123_RS02625)

5. 2-methylbutanoyl-CoA[acyl-carrier-protein] transferase
   (R)2-methylbutyrylCoA + Acyl carrier protein ⇌ 2-methylbutanoyl-ACP,2-methylbutyryl-ACP + CoA  (cytosol)
   Genes: WP_002356280.1 or BQ6123_RS13420

6. 14-methyl-hexa-decanoyl-ACP[acyl-carrier-protein] transferase
   14-methyl-hexa-decanoyl-ACP + CoA ⇌ Acyl carrier protein + Fa12coa,Anteiso-C17:0 CoA Anteisoheptadecanoyl-CoA  (cytosol)
   Genes: BQ6123_RS13420 or WP_002356280.1

7. 12-methyl-tetra-decanoyl-ACP[acyl-carrier-protein] transferase
   12-methyl-tetra-decanoyl-ACP + CoA ⇌ Acyl carrier protein + Fa4coa,Anteiso-C15:0 CoA Anteisopentadecanoyl-CoA  (cytosol)
   Genes: BQ6123_RS13420 or WP_002356280.1

8. 2-methylpropionyl-CoA[acyl-carrier-protein] transferase
   Acyl carrier protein + Isobutylyrl-CoA ⇌ 2-methylpropionyl-ACP,isobutyryl-ACP + CoA  (cytosol)
   Genes: BQ6123_RS13420 or WP_002356280.1

9. 14-methyl-pentadecanoyl-ACP[acyl-carrier-protein] transferase
   14-methyl-pentadecanoyl-ACP + CoA ⇌ Acyl carrier protein + Fa6coa,Iso-C16:0 CoA Isohexadecanoyl-CoA  (cytosol)
   Genes: BQ6123_RS13420 or WP_002356280.1

10. 15-methyl-hexa-decanoyl-ACP[acyl-carrier-protein] transferase
   15-methyl-hexa-decanoyl-ACP + CoA ⇌ Acyl carrier protein + Fa11coa, Iso-C17:0 CoA Isoheptadecanoyl-CoA  (cytosol)
   Genes: WP_002356280.1 or BQ6123_RS13420

11. 13-methyl-tetra-decanoyl-ACP[acyl-carrier-protein] transferase
   13-methyl-tetra-decanoyl-ACP + CoA ⇌ Acyl carrier protein + Fa3coa,Iso-C15:0 CoA Isopentadecanoyl-CoA  (cytosol)
   Genes: BQ6123_RS13420 or WP_002356280.1

12. 12-methyl-tridecanoyl-ACP[acyl-carrier-protein] transferase
   12-methyl-tridecanoyl-ACP + CoA ⇌ Acyl carrier protein + Fa1coa,Iso-C14:0 CoA Isotetradecanoyl-CoA  (cytosol)
   Genes: BQ6123_RS13420 or WP_002356280.1

13. 3-methylbutanoyl-CoA[acyl-carrier-protein] transferase
   Acyl carrier protein + Isovaleryl-CoA ⇌ 3-methylbutanoyl-ACP,isovaleryl-ACP + CoA  (cytosol)
   Genes: BQ6123_RS13420 or WP_002356280.1

14. Hexadecanoyl-ACP[acyl-carrier-protein] transferase
   CoA + Palmitoyl-ACP (n-C16:0ACP) ⇌ Acyl carrier protein + Palmityl-CoA  (cytosol)
   Genes: BQ6123_RS13420 or WP_002356280.1

15. Stearyl-ACP[acyl-carrier-protein] transferase
   CoA + Octadecanoyl-ACP (n-C18:0ACP) ⇌ Acyl carrier protein + Stearoyl-CoA (n-C18:0CoA)  (cytosol)
   Genes: BQ6123_RS13420 or WP_002356280.1

16. Tetradecanoyl-ACP[acyl-carrier-protein] transferase
   CoA + Myristoyl-ACP (n-C14:0ACP) ⇌ Acyl carrier protein + Tetradecanoyl-CoA (n-C14:0CoA)  (cytosol)
   Genes: WP_002356280.1 or BQ6123_RS13420

17. Myristoyl-1-acylglycerol-3-phosphate O-acyltransferase
   1-tetradecanoyl-sn-glycerol 3-phosphate + Tetradecanoyl-CoA (n-C14:0CoA) → CoA + 1,2-ditetradecanoyl-sn-glycerol 3-phosphate  (cytosol)
   Genes: BQ6123_RS08280 or WP_075578666.1

18. CDP-diacylglycerol synthetase (n-C14:0), EC 2.7.7.41
   CTP + H+ + 1,2-ditetradecanoyl-sn-glycerol 3-phosphate → CDP-1,2-ditetradecanoylglycerol + Diphosphate  (cytosol)
   Genes: BQ6123_RS09070 or WP_010713185.1

19. Phosphatidylglycerol synthase (n-C14:0)
   CDP-1,2-ditetradecanoylglycerol + Glycerol 3-phosphate → CMP + H+ + Phosphatidylglycerophosphate (ditetradecanoyl, n-C14:0)  (cytosol)
   Genes: WP_002365382.1 or BQ6123_RS11695

20. Phosphatidylglycerol phosphate phosphatase (n-C14:0)
   H2O + Phosphatidylglycerophosphate (ditetradecanoyl, n-C14:0) → Phosphatidylglycerol (ditetradecanoyl, n-C14:0) + phosphate  (cytosol)
   Genes: WP_002355457.1

21. Myristoyl-cardiolipin synthase
   2 Phosphatidylglycerol (ditetradecanoyl, n-C14:0) ⇌ Cardiolipin (tetratetradecanoyl, n-C14:0) + Glycerol  (cytosol)
   Genes: BQ6123_RS02470 or BQ6123_RS06915

22. Palmitoyl-cardiolipin synthase
   2 Phosphatidylglycerol (dihexadecanoyl, n-C16:0) ⇌ Cardiolipin (tetrahexadecanoyl, n-C16:0) + Glycerol  (cytosol)
   Genes: BQ6123_RS02470 or BQ6123_RS06915

23. Stearoyl-cardiolipin synthase
   2 Phosphatidylglycerol (dioctadecanoyl, n-C18:0) ⇌ Cardiolipin (tetraoctadecanoyl, n-C18:0) + Glycerol  (cytosol)
   Genes: BQ6123_RS02470 or BQ6123_RS06915

24. Anteisopentadecanoyl-cardiolipin synthase
   2 Phosphatidylglycerol (12-methyl-tetradecanoyl, anteiso-C15) ⇌ Cardiolipin (12-methyl-tetradecanoyl, anteiso-C15) + Glycerol  (cytosol)
   Genes: BQ6123_RS06915 or BQ6123_RS02470

25. Anteisoheptadecanoyl-cardiolipin synthase
   2 Phosphatidylglycerol (14-methyl-hexadecanoyl, anteiso-C17) ⇌ Cardiolipin (14-methyl-hexadecanoyl, anteiso-C17) + Glycerol  (cytosol)
   Genes: BQ6123_RS06915 or BQ6123_RS02470

26. Isotetradecanoyl-cardiolipin synthase
   2 Phosphatidylglycerol (12-methyltridecanoyl, iso-C14) ⇌ Cardiolipin (12-methyl-tridecanoyl, iso-C14) + Glycerol  (cytosol)
   Genes: BQ6123_RS06915 or BQ6123_RS02470

27. Isopentadecanoyl-cardiolipin synthase
   2 Phosphatidylglycerol (13-methyltetradecanoyl, iso-C15) ⇌ Cardiolipin (13-methyl-tetradecanoyl, iso-C15) + Glycerol  (cytosol)
   Genes: BQ6123_RS02470 or BQ6123_RS06915

28. Isohexadecanoyl-cardiolipin synthase
   2 Phosphatidylglycerol (14-methylpentadecanoyl, iso-C16) ⇌ Cardiolipin (14-methyl-pentadecanoyl, iso-C16) + Glycerol  (cytosol)
   Genes: BQ6123_RS02470 or BQ6123_RS06915

29. Isoheptadecanoyl-cardiolipin synthase
   2 Phosphatidylglycerol (15-methyl-hexadecanoyl, iso-C17) ⇌ Cardiolipin (15-methyl-hexadecanoyl, iso-C17) + Glycerol  (cytosol)
   Genes: BQ6123_RS06915 or BQ6123_RS02470

30. Stearoyl-1-acylglycerol-3-phosphate O-acyltransferase
   1-octadecanoyl-sn-glycerol 3-phosphate + Stearoyl-CoA (n-C18:0CoA) → CoA + 1,2-dioctadecanoyl-sn-glycerol 3-phosphate  (cytosol)
   Genes: WP_075578666.1 or BQ6123_RS08280

31. CDP-diacylglycerol synthetase (n-C18:0), EC 2.7.7.41
   CTP + H+ + 1,2-dioctadecanoyl-sn-glycerol 3-phosphate → CDP-1,2-dioctadecanoylglycerol + Diphosphate  (cytosol)
   Genes: WP_010713185.1 or BQ6123_RS09070

32. Phosphatidylglycerol synthase (n-C18:0), EC 2.7.8.5
   CDP-1,2-dioctadecanoylglycerol + Glycerol 3-phosphate → CMP + H+ + Phosphatidylglycerophosphate (dioctadecanoyl, n-C18:0)  (cytosol)
   Genes: WP_002365382.1 or BQ6123_RS11695

33. Phosphatidylglycerol phosphate phosphatase (n-C18:0), EC 3.1.3.27
   H2O + Phosphatidylglycerophosphate (dioctadecanoyl, n-C18:0) → Phosphatidylglycerol (dioctadecanoyl, n-C18:0) + phosphate  (cytosol)
   Genes: WP_002355457.1

34. Phosphatidylserine syntase (n-C18:0), EC 2.7.8.8
   CDP-1,2-dioctadecanoylglycerol + L-serine → CMP + H+ + Phosphatidylserine (dioctadecanoyl, n-C18:0)  (cytosol)

35. Phosphatidylserine decarboxylase (n-C18:0), EC 4.1.1.65
   H+ + Phosphatidylserine (dioctadecanoyl, n-C18:0) → CO2 + Phosphatidylethanolamine (dioctadecanoyl, n-C18:0)  (cytosol)

36. Palmitoyl-1-acylglycerol-3-phosphate O-acyltransferase
   1-hexadecanoyl-sn-glycerol 3-phosphate + Palmityl-CoA → CoA + Phosphatidate-Bile-Pc-Pool  (cytosol)
   Genes: WP_075578666.1 or BQ6123_RS08280

37. CDP-diacylglycerol synthetase (n-C16:0), EC 2.7.7.41
   CTP + H+ + Phosphatidate-Bile-Pc-Pool → CDP-1,2-dihexadecanoylglycerol + Diphosphate  (cytosol)
   Genes: WP_010713185.1 or BQ6123_RS09070

38. Phosphatidylglycerol synthase (n-C16:0), EC 2.7.8.5
   CDP-1,2-dihexadecanoylglycerol + Glycerol 3-phosphate → CMP + H+ + Phosphatidylglycerophosphate (dihexadecanoyl, n-C16:0)  (cytosol)
   Genes: BQ6123_RS11695 or WP_002365382.1

39. Phosphatidylglycerol phosphate phosphatase (n-C16:0), EC 3.1.3.27
   H2O + Phosphatidylglycerophosphate (dihexadecanoyl, n-C16:0) → Phosphatidylglycerol (dihexadecanoyl, n-C16:0) + phosphate  (cytosol)
   Genes: WP_002355457.1

40. Isotetradecanoyl-1-acylglycerol-3-phosphate O-acyltransferase
   1-isotetradecanoyl-sn-glycerol 3-phosphate (12-methyl-tridecanoyl, iso-C14) + Fa1coa,Iso-C14:0 CoA Isotetradecanoyl-CoA → CoA + H+ + 1,2-diisotetradecanoyl-sn-glycerol 3-phosphate (12-methyl-tridecanoyl, iso-C14)  (cytosol)
   Genes: WP_075578666.1 or BQ6123_RS08280

41. Isotetradecanoyl-phosphatidate cytidylyltransferase
   CTP + H+ + 1,2-diisotetradecanoyl-sn-glycerol 3-phosphate (12-methyl-tridecanoyl, iso-C14) → CDP-1,2-diisotetradecanoylglycerol (12-methyl-tridecanoyl, iso-C14) + Diphosphate  (cytosol)
   Genes: WP_010713185.1 or BQ6123_RS09070

42. Isotetradecanoyl-CDPdiacylglycerolsn-glycerol-3-phosphate 3-phosphatidyltransferase
   CDP-1,2-diisotetradecanoylglycerol (12-methyl-tridecanoyl, iso-C14) + Glycerol 3-phosphate → CMP + H+ + Phosphatidylglycerophosphate (12-methyltridecanoyl, iso-C14)  (cytosol)
   Genes: WP_002365382.1 or BQ6123_RS11695

43. Isotetradecanoyl-Phosphatidylglycerophosphate phosphohydrolase
   H2O + Phosphatidylglycerophosphate (12-methyltridecanoyl, iso-C14) → Phosphatidylglycerol (12-methyltridecanoyl, iso-C14) + phosphate  (cytosol)
   Genes: WP_002355457.1

44. Isotetradecanoyl-glycerol-3-phosphate O-acyltransferase
   Glycerol 3-phosphate + H+ + Fa1coa,Iso-C14:0 CoA Isotetradecanoyl-CoA → 1-isotetradecanoyl-sn-glycerol 3-phosphate (12-methyl-tridecanoyl, iso-C14) + CoA  (cytosol)
   Genes: WP_002360243.1 or (BQ6123_RS02625 and BQ6123_RS11885)

45. Isopentadecanoyl-1-acylglycerol-3-phosphate O-acyltransferase
   1-isopentadecanoyl-sn-glycerol 3-phosphate (13-methyl-tetradecanoyl, iso-C15) + Fa3coa,Iso-C15:0 CoA Isopentadecanoyl-CoA → CoA + H+ + 1,2-diisopentadecanoyl-sn-glycerol 3-phosphate (13-methyl-tetradecanoyl, iso-C15)  (cytosol)
   Genes: WP_075578666.1 or BQ6123_RS08280

46. Isopentadecanoyl-phosphatidate cytidylyltransferase
   CTP + H+ + 1,2-diisopentadecanoyl-sn-glycerol 3-phosphate (13-methyl-tetradecanoyl, iso-C15) → CDP-1,2-diisopentadecanoylglycerol (13-methyl-tetradecanoyl, iso-C15) + Diphosphate  (cytosol)
   Genes: WP_010713185.1 or BQ6123_RS09070

47. Isopentadecanoyl-CDPdiacylglycerolsn-glycerol-3-phosphate 3-phosphatidyltransferase
   CDP-1,2-diisopentadecanoylglycerol (13-methyl-tetradecanoyl, iso-C15) + Glycerol 3-phosphate → CMP + H+ + Phosphatidylglycerophosphate (13-methyltetradecanoyl, iso-C15)  (cytosol)
   Genes: BQ6123_RS11695 or WP_002365382.1

48. Isopentadecanoyl-Phosphatidylglycerophosphate phosphohydrolase
   H2O + Phosphatidylglycerophosphate (13-methyltetradecanoyl, iso-C15) → Phosphatidylglycerol (13-methyltetradecanoyl, iso-C15) + phosphate  (cytosol)
   Genes: WP_002355457.1

49. Isopentadecanoyl-glycerol-3-phosphate O-acyltransferase
   Glycerol 3-phosphate + H+ + Fa3coa,Iso-C15:0 CoA Isopentadecanoyl-CoA → 1-isopentadecanoyl-sn-glycerol 3-phosphate (13-methyl-tetradecanoyl, iso-C15) + CoA  (cytosol)
   Genes: WP_002360243.1 or (BQ6123_RS11885 and BQ6123_RS02625)

50. Isoheptadecanoyl-1-acylglycerol-3-phosphate O-acyltransferase
   1-isoheptadecanoyl-sn-glycerol 3-phosphate (15-methyl-hexadecanoyl, iso-C17) + Fa11coa, Iso-C17:0 CoA Isoheptadecanoyl-CoA → CoA + 1,2-diisoheptadecanoyl-sn-glycerol 3-phosphate (15-methyl-hexadecanoyl, iso-C17)  (cytosol)
   Genes: BQ6123_RS08280 or WP_075578666.1

51. Isoheptadecanoyl-phosphatidate cytidylyltransferase
   CTP + H+ + 1,2-diisoheptadecanoyl-sn-glycerol 3-phosphate (15-methyl-hexadecanoyl, iso-C17) → CDP-1,2-diisoheptadecanoylglycerol (15-methyl-hexadecanoyl, iso-C17) + Diphosphate  (cytosol)
   Genes: WP_010713185.1 or BQ6123_RS09070

52. Isoheptadecanoyl-CDPdiacylglycerolsn-glycerol-3-phosphate 3-phosphatidyltransferase
   CDP-1,2-diisoheptadecanoylglycerol (15-methyl-hexadecanoyl, iso-C17) + Glycerol 3-phosphate → CMP + H+ + Phosphatidylglycerophosphate (15-methyl-hexadecanoyl, iso-C17)  (cytosol)
   Genes: BQ6123_RS11695 or WP_002365382.1

53. Isoheptadecanoyl-Phosphatidylglycerophosphate phosphohydrolase
   H2O + Phosphatidylglycerophosphate (15-methyl-hexadecanoyl, iso-C17) → Phosphatidylglycerol (15-methyl-hexadecanoyl, iso-C17) + phosphate  (cytosol)
   Genes: WP_002355457.1

54. Isoheptadecanoyl-CDPdiacylglycerol-serine O-phosphatidyltransferase
   CDP-1,2-diisoheptadecanoylglycerol (15-methyl-hexadecanoyl, iso-C17) + L-serine → CMP + H+ + Phosphatidylserine (15-methyl-hexadecanoyl, iso-C17)  (cytosol)

55. Isoheptadecanoyl-phosphatidylserine decarboxylase
   H+ + Phosphatidylserine (15-methyl-hexadecanoyl, iso-C17) → CO2 + Phosphatidylethanolamine (15-methyl-hexadecanoyl, iso-C17)  (cytosol)

56. Isoheptadecanoyl-glycerol-3-phosphate O-acyltransferase
   Glycerol 3-phosphate + Fa11coa, Iso-C17:0 CoA Isoheptadecanoyl-CoA → 1-isoheptadecanoyl-sn-glycerol 3-phosphate (15-methyl-hexadecanoyl, iso-C17) + CoA  (cytosol)
   Genes: WP_002360243.1 or (BQ6123_RS02625 and BQ6123_RS11885)

57. Isohexadecanoyl-1-acylglycerol-3-phosphate O-acyltransferase
   1-isohexadecanoyl-sn-glycerol 3-phosphate (14-methyl-pentadecanoyl, iso-C16) + Fa6coa,Iso-C16:0 CoA Isohexadecanoyl-CoA → CoA + H+ + 1,2-diisohexadecanoyl-sn-glycerol 3-phosphate (14-methyl-pentadecanoyl, iso-C16)  (cytosol)
   Genes: BQ6123_RS08280 or WP_075578666.1

58. Isohexadecanoyl-phosphatidate cytidylyltransferase
   CTP + H+ + 1,2-diisohexadecanoyl-sn-glycerol 3-phosphate (14-methyl-pentadecanoyl, iso-C16) → CDP-1,2-diisohexadecanoylglycerol (14-methyl-pentadecanoyl, iso-C16) + Diphosphate  (cytosol)
   Genes: WP_010713185.1 or BQ6123_RS09070

59. Isohexadecanoyl-CDPdiacylglycerolsn-glycerol-3-phosphate 3-phosphatidyltransferase
   CDP-1,2-diisohexadecanoylglycerol (14-methyl-pentadecanoyl, iso-C16) + Glycerol 3-phosphate → CMP + H+ + Phosphatidylglycerophosphate (14-methylpentadecanoyl, iso-C16)  (cytosol)
   Genes: BQ6123_RS11695 or WP_002365382.1

60. Isohexadecanoyl-Phosphatidylglycerophosphate phosphohydrolase
   H2O + Phosphatidylglycerophosphate (14-methylpentadecanoyl, iso-C16) → Phosphatidylglycerol (14-methylpentadecanoyl, iso-C16) + phosphate  (cytosol)
   Genes: WP_002355457.1

61. Isohexadecanoyl-glycerol-3-phosphate O-acyltransferase
   Glycerol 3-phosphate + H+ + Fa6coa,Iso-C16:0 CoA Isohexadecanoyl-CoA → 1-isohexadecanoyl-sn-glycerol 3-phosphate (14-methyl-pentadecanoyl, iso-C16) + CoA  (cytosol)
   Genes: WP_002360243.1 or (BQ6123_RS02625 and BQ6123_RS11885)

62. Anteisopentadecanoyl-1-acylglycerol-3-phosphate O-acyltransferase
   1-anteisopentadecanoyl-sn-glycerol 3-phosphate (12-methyl-tetradecanoyl, anteiso-C15) + Fa4coa,Anteiso-C15:0 CoA Anteisopentadecanoyl-CoA → CoA + H+ + 1,2-dianteisopentadecanoyl-sn-glycerol 3-phosphate (12-methyl-tetradecanoyl, anteiso-C15)  (cytosol)
   Genes: WP_075578666.1 or BQ6123_RS08280

63. Anteisopentadecanoyl-phosphatidate cytidylyltransferase
   CTP + H+ + 1,2-dianteisopentadecanoyl-sn-glycerol 3-phosphate (12-methyl-tetradecanoyl, anteiso-C15) → CDP-1,2-dianteisopentadecanoylglycerol (12-methyl-tetradecanoyl, anteiso-C15) + Diphosphate  (cytosol)
   Genes: BQ6123_RS09070 or WP_010713185.1

64. Anteisopentadecanoyl-CDPdiacylglycerolsn-glycerol-3-phosphate 3-phosphatidyltransferase
   CDP-1,2-dianteisopentadecanoylglycerol (12-methyl-tetradecanoyl, anteiso-C15) + Glycerol 3-phosphate → CMP + H+ + Phosphatidylglycerophosphate (12-methyl-tetradecanoyl, anteiso-C15)  (cytosol)
   Genes: BQ6123_RS11695 or WP_002365382.1

65. Anteisopentadecanoyl-Phosphatidylglycerophosphate phosphohydrolase
   H2O + Phosphatidylglycerophosphate (12-methyl-tetradecanoyl, anteiso-C15) → Phosphatidylglycerol (12-methyl-tetradecanoyl, anteiso-C15) + phosphate  (cytosol)
   Genes: WP_002355457.1

66. Anteisopentadecanoyl-glycerol-3-phosphate O-acyltransferase
   Fa4coa,Anteiso-C15:0 CoA Anteisopentadecanoyl-CoA + Glycerol 3-phosphate + H+ → 1-anteisopentadecanoyl-sn-glycerol 3-phosphate (12-methyl-tetradecanoyl, anteiso-C15) + CoA  (cytosol)
   Genes: WP_002360243.1 or (BQ6123_RS11885 and BQ6123_RS02625)

67. Anteisoheptadecanoyl-1-acylglycerol-3-phosphate O-acyltransferase
   1-anteisoheptadecanoyl-sn-glycerol 3-phosphate (14-methyl-hexadecanoyl, anteiso-C17) + Fa12coa,Anteiso-C17:0 CoA Anteisoheptadecanoyl-CoA → CoA + 1,2-dianteisoheptadecanoyl-sn-glycerol 3-phosphate (14-methyl-hexadecanoyl, anteiso-C17)  (cytosol)
   Genes: BQ6123_RS08280 or WP_075578666.1

68. Anteisoheptadecanoyl-phosphatidate cytidylyltransferase
   CTP + H+ + 1,2-dianteisoheptadecanoyl-sn-glycerol 3-phosphate (14-methyl-hexadecanoyl, anteiso-C17) → CDP-1,2-dianteisoheptadecanoylglycerol (14-methyl-hexadecanoyl, anteiso-C17) + Diphosphate  (cytosol)
   Genes: BQ6123_RS09070 or WP_010713185.1

69. Anteisoheptadecanoyl-CDPdiacylglycerolsn-glycerol-3-phosphate 3-phosphatidyltransferase
   CDP-1,2-dianteisoheptadecanoylglycerol (14-methyl-hexadecanoyl, anteiso-C17) + Glycerol 3-phosphate → CMP + H+ + Phosphatidylglycerophosphate (14-methyl-hexadecanoyl, anteiso-C17)  (cytosol)
   Genes: BQ6123_RS11695 or WP_002365382.1

70. Anteisoheptadecanoyl-Phosphatidylglycerophosphate phosphohydrolase
   H2O + Phosphatidylglycerophosphate (14-methyl-hexadecanoyl, anteiso-C17) → Phosphatidylglycerol (14-methyl-hexadecanoyl, anteiso-C17) + phosphate  (cytosol)
   Genes: WP_002355457.1

71. Anteisoheptadecanoyl-CDPdiacylglycerol-serine O-phosphatidyltransferase
   CDP-1,2-dianteisoheptadecanoylglycerol (14-methyl-hexadecanoyl, anteiso-C17) + L-serine → CMP + H+ + Phosphatidylserine (14-methyl-hexadecanoyl, anteiso-C17)  (cytosol)

72. Anteisoheptadecanoyl-phosphatidylserine decarboxylase
   H+ + Phosphatidylserine (14-methyl-hexadecanoyl, anteiso-C17) → CO2 + Phosphatidylethanolamine (14-methyl-hexadecanoyl, anteiso-C17)  (cytosol)

73. Anteisoheptadecanoyl-glycerol-3-phosphate O-acyltransferase
   Fa12coa,Anteiso-C17:0 CoA Anteisoheptadecanoyl-CoA + Glycerol 3-phosphate → 1-anteisoheptadecanoyl-sn-glycerol 3-phosphate (14-methyl-hexadecanoyl, anteiso-C17) + CoA  (cytosol)
   Genes: WP_002360243.1 or (BQ6123_RS02625 and BQ6123_RS11885)

74. Lysophospholipase L1 (2-acylglycerophosphotidate, n-C12:0)
   1-Dodecanoyl-Glycero-3-Phosphate + H2O → Laurate + Glycerol 3-phosphate + H+  (cytosol)
   Genes: BQ6123_RS10785

75. Glycerol-3-phosphate acyltransferase (C14:0), EC 2.3.1.15
   Glycerol 3-phosphate + Myristoyl-ACP (n-C14:0ACP) → 1-tetradecanoyl-sn-glycerol 3-phosphate + Acyl carrier protein  (cytosol)
   Genes: WP_002360243.1 or (BQ6123_RS11885 and BQ6123_RS02625)

76. Lysophospholipase L1 (2-acylglycerophosphotidate, n-C14:0)
   1-tetradecanoyl-sn-glycerol 3-phosphate + H2O → Glycerol 3-phosphate + H+ + Tetradecanoate (n-C14:0)  (cytosol)
   Genes: BQ6123_RS10785

77. Glycerol-3-phosphate acyltransferase (C14:1), EC 2.3.1.15
   Glycerol 3-phosphate + Myristelaidyl-ACP → 1-Acylglycerol-3P-7-Tetrade + Acyl carrier protein  (cytosol)
   Genes: WP_002360243.1 or (BQ6123_RS02625 and BQ6123_RS11885)

78. Lysophospholipase L1 (2-acylglycerophosphotidate, n-C14:1)
   1-Acylglycerol-3P-7-Tetrade + H2O → Glycerol 3-phosphate + H+ + 9E-Tetradecenoic Acid (N-C14:1)  (cytosol)
   Genes: BQ6123_RS10785

79. Glycerol-3-phosphate acyltransferase (C16:0), EC 2.3.1.15
   Glycerol 3-phosphate + Palmitoyl-ACP (n-C16:0ACP) → 1-hexadecanoyl-sn-glycerol 3-phosphate + Acyl carrier protein  (cytosol)
   Genes: WP_002360243.1 or (BQ6123_RS02625 and BQ6123_RS11885)

80. Lysophospholipase L1 (2-acylglycerophosphotidate, n-C16:0)
   1-hexadecanoyl-sn-glycerol 3-phosphate + H2O → Glycerol 3-phosphate + H+ + Hexadecanoate (n-C16:0)  (cytosol)
   Genes: BQ6123_RS10785

81. Glycerol-3-phosphate acyltransferase (C16:1), EC 2.3.1.15
   Glycerol 3-phosphate + Cis-hexadec-9-enoyl-[acyl-carrier protein] (n-C16:1) → 1-(9Z-Hexadecenoyl)-Glycero-3-Phosphate + Acyl carrier protein  (cytosol)
   Genes: WP_002360243.1 or (BQ6123_RS11885 and BQ6123_RS02625)